D-glucosaminate degradation in an organism or community that the file does not name
Subsystem of B_fragilis_NCTC9343 (cumbof/muODE), a genome-scale metabolic model of an organism or community that the file does not name. It holds 3 reactions and 2 genes.

1. 2-dehydro-3-deoxy-D-galactonate-6-phosphate D-glyceraldehyde-3-phosphate-lyase (pyruvate-forming) (rxn00783_c0), EC 4.1.2.55, 4.1.2.14
   2-Dehydro-3-deoxy-D-galactonate 6-phosphate <=> Pyruvate + Glyceraldehyde3-phosphate  (cytosol)

2. 2-dehydro-3-deoxy-D-gluconate-6-phosphate D-glyceraldehyde-3-phosphate-lyase (rxn03884_c0), EC 4.1.2.55, 4.1.2.14
   2-Keto-3-deoxy-6-phosphogluconate <=> Pyruvate + Glyceraldehyde3-phosphate  (cytosol)

3. D-4-Hydroxy-2-oxoglutarate glyoxylate-lyase (rxn15044_c0), EC 4.1.1.112
   (2R)-2-hydroxy-4-oxopentanedioate <=> Pyruvate + Glyoxalate  (cytosol)
   Genes: NC_003228_3_2751 or NC_003228_3_3061